A KEGG organism pathway
Organism: Streptomyces goshikiensis (Prokaryotes > Bacteria > Actinomycetota > Streptomyces) (part 8 of 9)
Genes are placed on KEGG's reference pathway by orthology. The organism may not use every step.

[Further reactions]
* Sucrose <=> D-Glucose + D-Fructose. Sucrose + H2O <=> D-Fructose + D-Glucose (R00801, EC 3.2.1.20). Catalysed by alpha-glucosidase: PET44_05720, PET44_09985, PET44_10005.
* alpha,alpha-Trehalose <=> D-Glucose. alpha,alpha-Trehalose + Orthophosphate <=> D-Glucose + beta-D-Glucose 1-phosphate (R02727, EC 2.4.1.64). Catalysed by alpha,alpha-trehalose phosphorylase: PET44_28490.
* UDP-glucose <=> alpha,alpha'-Trehalose 6-phosphate. UDP-glucose + alpha-D-Glucose 6-phosphate <=> UDP + alpha,alpha'-Trehalose 6-phosphate (R02737, EC 2.4.1.15). Catalysed by trehalose 6-phosphate synthase: PET44_14935.
* alpha,alpha'-Trehalose 6-phosphate <=> alpha,alpha-Trehalose. alpha,alpha'-Trehalose 6-phosphate + H2O <=> alpha,alpha-Trehalose + Orthophosphate (R02778, EC 3.1.3.12). Catalysed by trehalose 6-phosphate phosphatase: otsB (PET44_14940).
* Cellobiose <=> D-Glucose. Cellobiose + H2O <=> 2 D-Glucose (R00306, EC 3.2.1.21). Catalysed by beta-glucosidase: PET44_26935, PET44_28290; beta-glucosidase: PET44_02760, PET44_04255, PET44_12130.
* Cellulose <=> Cellodextrin. Cellulose + H2O <=> Cellulose + Cellodextrin (R11307, EC 3.2.1.4). Catalysed by endoglucanase: PET44_04345.
* Cellodextrin <=> Cellobiose. Cellodextrin + (n-2) H2O <=> (n-2) D-Glucose + Cellobiose (R02887, EC 3.2.1.21). Catalysed by beta-glucosidase: PET44_26935, PET44_28290; beta-glucosidase: PET44_02760, PET44_04255, PET44_12130.
* Cellodextrin <=> Cellobiose (R11308, EC 3.2.1.4). Catalysed by endoglucanase: PET44_04345.
* beta-D-Glucoside <=> D-Glucose. beta-D-Glucoside + H2O <=> D-Glucose + ROH (R03527, EC 3.2.1.21). Catalysed by beta-glucosidase: PET44_26935, PET44_28290; beta-glucosidase: PET44_02760, PET44_04255, PET44_12130.
* D-Glucuronolactone <=> D-Glucarate. D-Glucuronolactone + NAD+ + 2 H2O <=> D-Glucarate + NADH + H+ (R02957, EC 1.2.1.3). Catalysed by aldehyde dehydrogenase (NAD+): PET44_07460, PET44_10385, PET44_18110, PET44_20305, PET44_26585.
* O-Succinyl-L-homoserine <=> 2-Oxobutanoate. O-Succinyl-L-homoserine + H2O <=> 2-Oxobutanoate + Succinate + Ammonia (R00999, EC 2.5.1.48). Catalysed by cystathionine gamma-synthase: PET44_20480.
* O-Succinyl-L-homoserine <=> L-Homocysteine. O-Succinyl-L-homoserine + Hydrogen sulfide <=> L-Homocysteine + Succinate (R01288, EC 2.5.1.48). Catalysed by cystathionine gamma-synthase: PET44_20480.
* Indole-3-acetaldehyde <=> Indole-3-acetate. Indole-3-acetaldehyde + NAD+ + H2O <=> Indole-3-acetate + NADH + H+ (R02678, EC 1.2.1.3). Catalysed by aldehyde dehydrogenase (NAD+): PET44_07460, PET44_10385, PET44_18110, PET44_20305, PET44_26585.
* (Indol-3-yl)acetamide <=> Indole-3-acetate. (Indol-3-yl)acetamide + H2O <=> Indole-3-acetate + Ammonia (R03096, EC 3.5.1.4). Catalysed by amidase: PET44_28140, PET44_33725, PET44_33980.
* 3,4-Dihydroxyphenylacetaldehyde <=> 3,4-Dihydroxyphenylacetate. 3,4-Dihydroxyphenylacetaldehyde + NAD+ + H2O <=> 3,4-Dihydroxyphenylacetate + NADH + H+ (R03300, EC 1.2.1.39). Catalysed by phenylacetaldehyde dehydrogenase: PET44_06150.
* L-Formylkynurenine <=> Formylanthranilate. L-Formylkynurenine + H2O <=> Formylanthranilate + L-Alanine (R03936, EC 3.7.1.3). Catalysed by kynureninase: kynU.
* Anthranilate <=> L-Kynurenine. L-Kynurenine + H2O <=> Anthranilate + L-Alanine (R00987, EC 3.7.1.3). Catalysed by kynureninase: kynU.
* 3-Hydroxyanthranilate <=> Cinnavalininate. 2 3-Hydroxyanthranilate + 4 Oxygen <=> Cinnavalininate + 2 Superoxide + 2 Hydrogen peroxide + 2 H+ (R02670, EC 1.11.1.21, 1.11.1.6). Catalysed by catalase: PET44_01930, PET44_20865, PET44_21585, PET44_25685; catalase-peroxidase: katG.
* Nicotinate D-ribonucleotide <=> Nicotinate. Nicotinate D-ribonucleotide + Diphosphate + ADP + Orthophosphate <=> Nicotinate + 5-Phospho-alpha-D-ribose 1-diphosphate + ATP + H2O + H+ (R01724, EC 6.3.4.21). Catalysed by nicotinate phosphoribosyltransferase: PET44_12525.
* Nicotinate <=> Nicotinamide. Nicotinamide + H2O <=> Nicotinate + Ammonia (R01268, EC 3.5.1.19). Catalysed by nicotinamidase/pyrazinamidase: PET44_12530.
* Nicotinate D-ribonucleotide <=> Deamino-NAD+. Deamino-NAD+ + H2O <=> AMP + Nicotinate D-ribonucleotide (R03004, EC 3.6.1.22). Catalysed by NAD+ diphosphatase: nudC (PET44_21455).
* Nicotinate D-ribonucleotide <=> Nicotinate D-ribonucleoside. Nicotinate D-ribonucleotide + H2O <=> Nicotinate D-ribonucleoside + Orthophosphate (R03346, EC 3.1.3.5). Catalysed by 5'-nucleotidase: PET44_15310, PET44_28630; 5'-nucleotidase: PET44_12285.
* Nicotinate D-ribonucleoside <=> Nicotinate. Nicotinate D-ribonucleoside + Orthophosphate <=> Nicotinate + alpha-D-Ribose 1-phosphate + H+ (R02295, EC 2.4.2.1). Catalysed by purine-nucleoside phosphorylase: PET44_20360.
* NAD+ <=> NADP+. ATP + NAD+ <=> ADP + NADP+ (R00104, EC 2.7.1.23). Catalysed by NAD+ kinase: PET44_07865.
* NAD+ <=> Nicotinamide. NAD+ + Histone N6-acetyl-L-lysine + H2O <=> Nicotinamide + Histone-L-lysine + O-Acetyl-ADP-ribose + H+ (R10633, EC 2.3.1.286). Catalysed by NAD-dependent protein deacetylase/lipoamidase: PET44_04375.
* NAD+ <=> Nicotinamide. NAD+ + Protein N6-acetyl-L-lysine + H2O <=> Nicotinamide + Protein lysine + O-Acetyl-ADP-ribose + H+ (R10634, EC 2.3.1.286). Catalysed by NAD-dependent protein deacetylase/lipoamidase: PET44_04375.
* NAD+ <=> NADP+. NADPH + NAD+ + H+ <=> NADP+ + NADH + H+ (R13176, EC 7.1.1.1). Catalysed by proton-translocating NAD(P)+ transhydrogenase subunit alpha: PET44_00865.
* dGDP <=> dGTP. dGTP + Pyruvate <=> dGDP + Phosphoenolpyruvate (R01858, EC 2.7.1.40). Catalysed by pyruvate kinase: pyk.
* dGDP <=> dGMP. ATP + dGMP <=> ADP + dGDP (R02090, EC 2.7.4.8). Catalysed by guanylate kinase: gmk.
* dCDP <=> dCMP. ATP + dCMP <=> ADP + dCDP (R01665, EC 2.7.4.25). Catalysed by CMP/dCMP kinase: cmk.
* Links Enzyme N6-(lipoyl)lysine + 4-Methyl-2-oxopentanoate and [Dihydrolipoyllysine-residue (2-methylpropanoyl)transferase] S-(3-methylbutanoyl)dihydrolipoyllysine. 4-Methyl-2-oxopentanoate + Enzyme N6-(lipoyl)lysine <=> [Dihydrolipoyllysine-residue (2-methylpropanoyl)transferase] S-(3-methylbutanoyl)dihydrolipoyllysine + CO2 (R01702, EC 1.2.4.4). Catalysed by 2-oxoisovalerate dehydrogenase E1 component subunit alpha: pdhA; 2-oxoisovalerate dehydrogenase E1 component subunit beta: PET44_16795, PET44_16875.
* L-Alanine <=> Pyruvate. L-Alanine + NAD+ + H2O <=> Pyruvate + Ammonia + NADH + H+ (R00396, EC 1.4.1.1). Catalysed by alanine dehydrogenase: ald (PET44_07805).
* L-Alanine <=> L-Aspartate. L-Aspartate <=> L-Alanine + CO2 (R00397, EC 4.1.1.12). Catalysed by aspartate 4-decarboxylase: PET44_26555.
* L-Alanine <=> D-Alanine (R00401, EC 5.1.1.1). Catalysed by alanine racemase: alr (PET44_19635).
* Formate <=> CO2. Formate + NAD+ <=> H+ + CO2 + NADH (R00519, EC 1.17.1.9). Catalysed by formate dehydrogenase subunit gamma: PET44_17270.
* L-Citrulline <=> L-Arginine. L-Arginine + H2O <=> L-Citrulline + Ammonia (R00552, EC 3.5.3.6). Catalysed by arginine deiminase: PET44_24780.
* N(omega)-Hydroxyarginine <=> Nitric oxide. 2 N(omega)-Hydroxyarginine + Reduced flavodoxin + 2 Oxygen <=> 2 L-Citrulline + 2 Nitric oxide + Oxidized flavodoxin + 2 H2O (R11713, EC 1.14.14.47). Catalysed by nitric-oxide synthase, bacterial: PET44_03740, PET44_05155.
* 4-Guanidinobutanamide <=> 4-Guanidinobutanoate. 4-Guanidinobutanamide + H2O <=> 4-Guanidinobutanoate + Ammonia (R03180, EC 3.5.1.4). Catalysed by amidase: PET44_28140, PET44_33725, PET44_33980.
* L-Arginine <=> D-Arginine (R00567, EC 5.1.1.10). Catalysed by amino-acid racemase: PET44_02800.
* L-Arginine <=> N(omega)-Hydroxyarginine. 2 L-Arginine + 2 Reduced flavodoxin + 2 Oxygen <=> 2 N(omega)-Hydroxyarginine + 2 Oxidized flavodoxin + 2 H2O (R11712, EC 1.14.14.47). Catalysed by nitric-oxide synthase, bacterial: PET44_03740, PET44_05155.
* L-Citrulline <=> L-Arginine. 2 L-Arginine + 3 Reduced flavodoxin + 4 Oxygen <=> 2 L-Citrulline + 2 Nitric oxide + 3 Oxidized flavodoxin + 4 H2O (R11711, EC 1.14.14.47). Catalysed by nitric-oxide synthase, bacterial: PET44_03740, PET44_05155.
* Indole <=> L-Tryptophan. L-Serine + Indole <=> L-Tryptophan + H2O (R00674, EC 4.2.1.20). Catalysed by tryptophan synthase alpha chain: trpA; tryptophan synthase beta chain: trpB.
* Pyridoxal phosphate <=> Pyridoxamine phosphate. Pyridoxamine phosphate + H2O + Oxygen <=> Pyridoxal phosphate + Ammonia + Hydrogen peroxide (R00277, EC 1.4.3.5). Catalysed by pyridoxamine 5'-phosphate oxidase: PET44_14395, pdxH.
* D-Gluconic acid <=> D-Glucono-1,5-lactone. D-Glucono-1,5-lactone + H2O <=> D-Gluconic acid (R01519, EC 3.1.1.17). Catalysed by gluconolactonase: PET44_02075.
* D-Glucono-1,5-lactone <=> beta-D-Glucose. beta-D-Glucose + NAD+ <=> D-Glucono-1,5-lactone + NADH + H+ (R01520, EC 1.1.1.47). Catalysed by glucose 1-dehydrogenase: PET44_03600.
* D-Glucono-1,5-lactone <=> beta-D-Glucose. beta-D-Glucose + NADP+ <=> D-Glucono-1,5-lactone + NADPH + H+ (R01521, EC 1.1.1.47). Catalysed by glucose 1-dehydrogenase: PET44_03600.
* D-Gluconic acid <=> 6-Phospho-D-gluconate. ATP + D-Gluconic acid <=> ADP + 6-Phospho-D-gluconate (R01737, EC 2.7.1.12). Catalysed by gluconokinase: PET44_03605, PET44_29405.
* O-Phospho-L-serine <=> L-Cysteine. O-Phospho-L-serine + Hydrogen sulfide <=> L-Cysteine + Orthophosphate (R07274, EC 2.5.1.47). Catalysed by cysteine synthase: PET44_04920, PET44_22530, PET44_35100, PET44_35215.
* O-Phospho-L-serine <=> S-Sulfo-L-cysteine. O-Phospho-L-serine + Thiosulfate <=> S-Sulfo-L-cysteine + Orthophosphate (R12092, EC 2.8.5.1). Catalysed by S-sulfo-L-cysteine synthase (3-phospho-L-serine-dependent): PET44_31135.
* Androstenedione <=> Androsta-1,4-diene-3,17-dione. Androstenedione + Acceptor <=> Androsta-1,4-diene-3,17-dione + Reduced acceptor (R09884, EC 1.3.99.4). Catalysed by 3-oxosteroid 1-dehydrogenase: kstD (PET44_04465).
* 3-Hydroxy-9,10-secoandrosta-1,3,5(10)-triene-9,17-dione <=> 3,4-Dihydroxy-9,10-secoandrosta-1,3,5(10)-triene-9,17-dione. 3-Hydroxy-9,10-secoandrosta-1,3,5(10)-triene-9,17-dione + Reduced FMN + Oxygen <=> 3,4-Dihydroxy-9,10-secoandrosta-1,3,5(10)-triene-9,17-dione + FMN + H2O (R09819, EC 1.14.14.12). Catalysed by 3-hydroxy-9,10-secoandrosta-1,3,5(10)-triene-9,17-dione monooxygenase: PET44_34995; 3-hydroxy-9,10-secoandrosta-1,3,5(10)-triene-9,17-dione monooxygenase reductase component: PET44_14435.
* 3-[(3aS,4S,7aS)-7a-Methyl-1,5-dioxo-octahydro-1H-inden-4-yl]propanoate <=> 3-[(3aS,4S,7aS)-7a-Methyl-1,5-dioxo-octahydro-1H-inden-4-yl]propanoyl-CoA. ATP + 3-[(3aS,4S,7aS)-7a-Methyl-1,5-dioxo-octahydro-1H-inden-4-yl]propanoate + CoA <=> AMP + Diphosphate + 3-[(3aS,4S,7aS)-7a-Methyl-1,5-dioxo-octahydro-1H-inden-4-yl]propanoyl-CoA (R10769, EC 6.2.1.41). Catalysed by HIP---CoA ligase: PET44_14320.
* Thymine <=> Thymidine. Thymidine + Orthophosphate <=> Thymine + 2-Deoxy-D-ribose 1-phosphate (R01570, EC 2.4.2.4). Catalysed by thymidine phosphorylase: PET44_20215.
* Thymidine <=> dTMP. ATP + Thymidine <=> ADP + dTMP (R01567, EC 2.7.1.21). Catalysed by thymidine kinase: PET44_24510.
* dTTP <=> dTMP. dTTP + H2O <=> dTMP + Diphosphate (R11323, EC 3.6.1.-). Catalysed by nucleoside triphosphate pyrophosphatase: PET44_20390.
* Thymidine <=> dTMP. dTMP + H2O <=> Thymidine + Orthophosphate (R01569, EC 3.1.3.5). Catalysed by 5'-nucleotidase: PET44_15310, PET44_28630; 5'-nucleotidase: PET44_12285.
* 7,8-Diaminononanoate <=> 8-Amino-7-(carboxyamino)nonanoate. 7,8-Diaminononanoate + CO2 <=> 8-Amino-7-(carboxyamino)nonanoate (R12933, EC 6.3.3.3). Catalysed by dethiobiotin synthetase: bioD.
* 3-Hydroxypimeloyl-CoA <=> 3-Oxopimeloyl-CoA. 3-Hydroxypimeloyl-CoA + NAD+ <=> 3-Oxopimeloyl-CoA + NADH + H+ (R05305, EC 1.1.1.35). Catalysed by 3-hydroxyacyl-CoA dehydrogenase / enoyl-CoA hydratase / 3-hydroxybutyryl-CoA epimerase: PET44_26535.
* 3-Oxopimeloyl-CoA <=> Glutaryl-CoA. 3-Oxopimeloyl-CoA + CoA <=> Glutaryl-CoA + Acetyl-CoA (R05586, EC 2.3.1.16). Catalysed by acetyl-CoA acyltransferase: PET44_10315, PET44_25035.
* Biotin <=> Biotinyl-5'-AMP. ATP + Biotin <=> Diphosphate + Biotinyl-5'-AMP (R01074, EC 6.3.4.15). Catalysed by BirA family transcriptional regulator, biotin operon repressor / biotin---[acetyl-CoA-carboxylase] ligase: PET44_20410.
* Biotinyl-5'-AMP <=> Holo-[carboxylase]. Biotinyl-5'-AMP + Apo-[carboxylase] <=> AMP + Holo-[carboxylase] (R05145, EC 6.3.4.15). Catalysed by BirA family transcriptional regulator, biotin operon repressor / biotin---[acetyl-CoA-carboxylase] ligase: PET44_20410.
* Urea <=> HCO3-. Urea + 2 H2O <=> HCO3- + 2 Ammonia (R13420, EC 3.5.1.5). Catalysed by urease subunit alpha: PET44_23150, PET44_27155; urease subunit beta: PET44_27150; urease subunit gamma: PET44_27145; urease subunit gamma/beta: ureA (PET44_23145).
* HCO3- <=> CO2. HCO3- + H+ <=> CO2 + H2O (R10092, EC 4.2.1.1). Catalysed by carbonic anhydrase: PET44_02960, PET44_09330, PET44_17810, PET44_30805, PET44_31520.
* alpha-Maltose 1-phosphate <=> Amylose. alpha-Maltose 1-phosphate + Amylose(n) <=> Orthophosphate + Amylose(n+2) (R09994, EC 2.4.99.16). Catalysed by starch synthase (maltosyl-transferring): PET44_22630.
* Starch <=> Dextrin. Starch <=> Dextrin + Maltose (R02112, EC 3.2.1.1). Catalysed by alpha-amylase: PET44_09975; maltose alpha-D-glucosyltransferase / alpha-amylase: treS (PET44_22625).
* Maltodextrin <=> Maltose. Maltodextrin + H2O <=> Maltose (R11262, EC 3.2.1.1). Catalysed by alpha-amylase: PET44_09975; maltose alpha-D-glucosyltransferase / alpha-amylase: treS.
* Maltose <=> D-Glucose. Maltose + H2O <=> 2 D-Glucose (R00028, EC 3.2.1.20). Catalysed by alpha-glucosidase: PET44_05720, PET44_09985, PET44_10005.
* Maltose <=> alpha,alpha-Trehalose (R01557, EC 5.4.99.16). Catalysed by maltose alpha-D-glucosyltransferase / alpha-amylase: treS.
* Maltose <=> D-Glucose. Amylose + n D-Glucose <=> n Maltose (R05196, EC 2.4.1.25). Catalysed by 4-alpha-glucanotransferase: PET44_11670.
* Maltose <=> alpha-Maltose 1-phosphate. ATP + Maltose <=> ADP + alpha-Maltose 1-phosphate (R09945, EC 2.7.1.175). Catalysed by maltokinase: PET44_22620.
* 4a-Hydroxytetrahydrobiopterin <=> Dihydrobiopterin. 4a-Hydroxytetrahydrobiopterin <=> Dihydrobiopterin + H2O (R04734, EC 4.2.1.96). Catalysed by 4a-hydroxytetrahydrobiopterin dehydratase: PET44_26255.
* Naringenin <=> Naringenin 7-O-beta-D-glucoside. Naringenin 7-O-beta-D-glucoside + H2O <=> Naringenin + beta-D-Glucose (R13081, EC 3.2.1.21). Catalysed by beta-glucosidase: PET44_26935, PET44_28290; beta-glucosidase: PET44_02760, PET44_04255, PET44_12130.
* L-2,4-Diaminobutanoate <=> 1,3-Diaminopropane. L-2,4-Diaminobutanoate <=> 1,3-Diaminopropane + CO2 (R07650, EC 4.1.1.86). Catalysed by L-2,4-diaminobutyrate decarboxylase: PET44_08825, PET44_12040.
* (S)-4-Hydroxymandelonitrile <=> Dhurrin. Dhurrin + H2O <=> (S)-4-Hydroxymandelonitrile + beta-D-Glucose (R10035, EC 3.2.1.21). Catalysed by beta-glucosidase: PET44_26935, PET44_28290; beta-glucosidase: PET44_02760, PET44_04255, PET44_12130.
* Galactosylceramide <=> GM4. Galactosylceramide + N-Acetylneuraminate <=> GM4 + H2O (R04018, EC 3.2.1.18). Catalysed by sialidase-1: PET44_18865.
* Reduced FMN <=> FMN. Reduced FMN + NADP+ <=> FMN + NADPH + H+ (R05706, EC 1.5.1.38). Catalysed by FMN reductase: PET44_01230, ssuE.
* Reduced FMN <=> Prenylated FMNH2. Dimethylallyl phosphate + Reduced FMN <=> Prenylated FMNH2 + Orthophosphate (R11225, EC 2.5.1.129). Catalysed by flavin prenyltransferase: PET44_18825.
* Formaldehyde <=> Formate. Formaldehyde + NAD+ + H2O <=> Formate + NADH + H+ (R00604, EC 1.2.1.46). Catalysed by glutathione-independent formaldehyde dehydrogenase: PET44_01855.
* S-(Hydroxymethyl)glutathione <=> S-Formylglutathione. S-(Hydroxymethyl)glutathione + NAD+ <=> S-Formylglutathione + NADH + H+ (R06983, EC 1.1.1.284). Catalysed by S-(hydroxymethyl)glutathione dehydrogenase / alcohol dehydrogenase: PET44_07455, PET44_10300.
* (GalNAc)2 (GlcA)1 (S)2 <=> DWA-2. G12336 + H2O <=> DWA-2 + N-Acetylgalactosamine 4-sulfate (R07825, EC 3.2.1.35). Catalysed by hyaluronoglucosaminidase: PET44_11680.
* 5-Oxoproline <=> L-Glutamate. ATP + 5-Oxoproline + 2 H2O <=> ADP + Orthophosphate + L-Glutamate (R00251, EC 3.5.2.9). Catalysed by 5-oxoprolinase (ATP-hydrolysing): PET44_00860; 5-oxoprolinase (ATP-hydrolysing) subunit A: PET44_05790.
* Propanoate <=> Propanoyl-CoA. ATP + Propanoate + CoA <=> ADP + Orthophosphate + Propanoyl-CoA (R00920, EC 6.2.1.13). Catalysed by acetate---CoA ligase (ADP-forming): PET44_14415.
* Propanoate <=> Propanoyl-CoA. ATP + Propanoate + CoA <=> AMP + Diphosphate + Propanoyl-CoA (R00925, EC 6.2.1.1). Catalysed by acetyl-CoA synthetase: acs, PET44_25625.
* Propanoate <=> Propanoyl phosphate. ATP + Propanoate <=> ADP + Propanoyl phosphate (R01353, EC 2.7.2.1). Catalysed by acetate kinase: PET44_22585.
* D-Tagatose 6-phosphate <=> D-Tagatose 1,6-bisphosphate. D-Tagatose 6-phosphate + ATP <=> D-Tagatose 1,6-bisphosphate + ADP (R03236, EC 2.7.1.11). Catalysed by 6-phosphofructokinase 2: PET44_31955; ATP-dependent phosphofructokinase / diphosphate-dependent phosphofructokinase: PET44_09475, PET44_22595, PET44_27195.
* D-Tagatose 6-phosphate <=> D-Tagatose 1,6-bisphosphate. CTP + D-Tagatose 6-phosphate <=> CDP + D-Tagatose 1,6-bisphosphate (R03237, EC 2.7.1.11). Catalysed by 6-phosphofructokinase 2: PET44_31955.
* D-Tagatose 6-phosphate <=> D-Tagatose 1,6-bisphosphate. UTP + D-Tagatose 6-phosphate <=> UDP + D-Tagatose 1,6-bisphosphate (R03238, EC 2.7.1.11). Catalysed by 6-phosphofructokinase 2: PET44_31955.
* D-Tagatose 6-phosphate <=> D-Tagatose 1,6-bisphosphate. ITP + D-Tagatose 6-phosphate <=> IDP + D-Tagatose 1,6-bisphosphate (R03239, EC 2.7.1.11). Catalysed by 6-phosphofructokinase 2: PET44_31955.
* myo-Inositol 4-phosphate <=> myo-Inositol. myo-Inositol 4-phosphate + H2O <=> myo-Inositol + Orthophosphate (R01186, EC 3.1.3.25). Catalysed by myo-inositol-1(or 4)-monophosphatase: PET44_24550, PET44_27465, PET44_31760.
* Glycerone <=> Glycerone phosphate. Phosphoenolpyruvate + Glycerone <=> Pyruvate + Glycerone phosphate (R01012, EC 2.7.1.121). Catalysed by phosphoenolpyruvate---glycerone phosphotransferase subunit DhaK: dhaK (PET44_02345); phosphoenolpyruvate---glycerone phosphotransferase subunit DhaL: dhaL (PET44_04730); phosphoenolpyruvate---glycerone phosphotransferase subunit DhaM: PET44_04735.
* Agmatine <=> N-Carbamoylputrescine. Agmatine + H2O <=> N-Carbamoylputrescine + Ammonia (R01416, EC 3.5.3.12). Catalysed by agmatine deiminase: PET44_23155.
* 4-Aminobutyraldehyde <=> 4-Aminobutanoate. 4-Aminobutyraldehyde + NADP+ + H2O <=> 4-Aminobutanoate + NADPH + H+ (R01986, EC 1.2.1.3). Catalysed by aldehyde dehydrogenase (NAD+): PET44_07460, PET44_10385, PET44_18110, PET44_20305, PET44_26585.
* 4-Aminobutyraldehyde <=> 4-Aminobutanoate. 4-Aminobutyraldehyde + NAD+ + H2O <=> 4-Aminobutanoate + NADH + H+ (R02549, EC 1.2.1.3). Catalysed by aldehyde dehydrogenase (NAD+): PET44_07460, PET44_10385, PET44_18110, PET44_20305, PET44_26585.
* Putrescine <=> N-Acetylputrescine. Acetyl-CoA + Putrescine <=> CoA + N-Acetylputrescine (R01154, EC 2.3.1.57). Catalysed by diamine N-acetyltransferase: PET44_34025.
* 3,4-Dihydroxymandelaldehyde <=> 3,4-Dihydroxyphenylethyleneglycol. 3,4-Dihydroxyphenylethyleneglycol + NAD+ <=> 3,4-Dihydroxymandelaldehyde + NADH + H+ (R04880, EC 1.1.1.1). Catalysed by S-(hydroxymethyl)glutathione dehydrogenase / alcohol dehydrogenase: PET44_07455, PET44_10300.
* Creatinine <=> N-Methylhydantoin. Creatinine + H2O <=> N-Methylhydantoin + Ammonia (R02922, EC 3.5.4.21). Catalysed by cytosine/creatinine deaminase: codA, PET44_19255.
* L-Glutamate 5-semialdehyde <=> L-Glutamate. L-Glutamate 5-semialdehyde + NAD+ + H2O <=> L-Glutamate + NADH + H+ (R00245, EC 1.2.1.88). Catalysed by 1-pyrroline-5-carboxylate dehydrogenase: pruA.
* Raffinose <=> Sucrose. Raffinose + H2O <=> D-Galactose + Sucrose (R01103, EC 3.2.1.22). Catalysed by alpha-galactosidase: PET44_05255.
* Melibiose <=> D-Glucose. Melibiose + H2O <=> D-Galactose + D-Glucose (R01101, EC 3.2.1.22). Catalysed by alpha-galactosidase: PET44_05255.
* D-Gal alpha 1->6D-Gal alpha 1->6D-Glucose <=> D-Galactose. D-Gal alpha 1->6D-Gal alpha 1->6D-Glucose + H2O <=> D-Galactose + Melibiose (R05549, EC 3.2.1.22). Catalysed by alpha-galactosidase: PET44_05255.
* Raffinose <=> Stachyose. Stachyose + H2O <=> Raffinose + D-Galactose (R03634, EC 3.2.1.22). Catalysed by alpha-galactosidase: PET44_05255.
* sn-Glycerol 3-phosphate <=> Glycerol. sn-Glycerol 3-phosphate + H2O <=> Glycerol + Orthophosphate (R00841, EC 3.1.3.21). Catalysed by glycerol-1-phosphatase: PET44_07900.
* sn-Glycerol 3-phosphate <=> Glycerone phosphate. sn-Glycerol 3-phosphate + NAD+ <=> Glycerone phosphate + NADH + H+ (R00842, EC 1.1.1.94). Catalysed by glycerol-3-phosphate dehydrogenase (NAD(P)+): PET44_23320.
* sn-Glycerol 3-phosphate <=> Glycerone phosphate. sn-Glycerol 3-phosphate + NADP+ <=> Glycerone phosphate + NADPH + H+ (R00844, EC 1.1.1.94). Catalysed by glycerol-3-phosphate dehydrogenase (NAD(P)+): PET44_23320.
* sn-Glycerol 3-phosphate <=> Glycerol. ATP + Glycerol <=> ADP + sn-Glycerol 3-phosphate (R00847, EC 2.7.1.30). Catalysed by glycerol kinase: glpK (PET44_02355), glpK (PET44_07230).
* sn-Glycerol 3-phosphate <=> Glycerone phosphate. sn-Glycerol 3-phosphate + FAD <=> Glycerone phosphate + FADH2 (R00848, EC 1.1.5.3). Catalysed by glycerol-3-phosphate dehydrogenase: PET44_02360, PET44_07235, PET44_19785.
* Acylglycerone phosphate <=> O-Alkylglycerone phosphate. Acylglycerone phosphate + Long-chain alcohol <=> O-Alkylglycerone phosphate + Long-chain acid anion (R04311, EC 2.5.1.26). Catalysed by alkyldihydroxyacetonephosphate synthase: PET44_25645.
* N-Acetyl-D-glucosamine 6-phosphate <=> D-Glucosamine 6-phosphate. N-Acetyl-D-glucosamine 6-phosphate + H2O <=> D-Glucosamine 6-phosphate + Acetate (R02059, EC 3.5.1.25). Catalysed by N-acetylglucosamine-6-phosphate deacetylase: nagA (PET44_14960).
* N-Acetyl-D-glucosamine 6-phosphate <=> N-Acetylmuramic acid 6-phosphate. (R)-Lactate + N-Acetyl-D-glucosamine 6-phosphate <=> N-Acetylmuramic acid 6-phosphate + H2O (R08555, EC 4.2.1.126). Catalysed by N-acetylmuramic acid 6-phosphate etherase: murQ (PET44_14895).
* 1-Aminocyclopropane-1-carboxylate <=> 2-Oxobutanoate. 1-Aminocyclopropane-1-carboxylate + H2O <=> 2-Oxobutanoate + Ammonia (R00997, EC 3.5.99.7). Catalysed by 1-aminocyclopropane-1-carboxylate deaminase: PET44_21785.
* Phytic acid <=> D-myo-Inositol 1,2,4,5,6-pentakisphosphate. Phytic acid + H2O <=> D-myo-Inositol 1,2,4,5,6-pentakisphosphate + Orthophosphate (R03371, EC 3.1.3.8). Catalysed by 3-phytase: PET44_31205.
* Lactosylceramide <=> Globotriaosylceramide. H2O + Globotriaosylceramide <=> D-Galactose + Lactosylceramide (R05961, EC 3.2.1.22). Catalysed by alpha-galactosidase: PET44_05255.
* Globotriaosylceramide <=> Globoside. H2O + Globoside <=> N-Acetyl-D-galactosamine + Globotriaosylceramide (R05963, EC 3.2.1.52). Catalysed by hexosaminidase: PET44_12060, PET44_12770, PET44_28975.
* GM3 <=> GM2. GM2 + H2O <=> GM3 + N-Acetyl-D-galactosamine (R06004, EC 3.2.1.52). Catalysed by hexosaminidase: PET44_12060, PET44_12770, PET44_28975.
* CDP-diacylglycerol <=> Phosphatidylglycerophosphate. CDP-diacylglycerol + sn-Glycerol 3-phosphate <=> CMP + Phosphatidylglycerophosphate (R01801, EC 2.7.8.5). Catalysed by CDP-diacylglycerol---glycerol-3-phosphate 3-phosphatidyltransferase: PET44_06565, pgsA (PET44_24055).
* CDP-diacylglycerol + Phosphatidylglycerol <=> Cardiolipin. Phosphatidylglycerol + CDP-diacylglycerol <=> Cardiolipin + CMP (R02030, EC 2.7.8.41). Catalysed by cardiolipin synthase (CMP-forming): PET44_05680.
* Cardiolipin <=> Phosphatidylglycerol. 2 Phosphatidylglycerol <=> Cardiolipin + Glycerol (R07390, EC 2.7.8.-). Catalysed by cardiolipin synthase A/B: PET44_32920.
* D-Glucose 6-phosphate <=> D-Glucose. ATP + D-Glucose <=> ADP + D-Glucose 6-phosphate (R00299, EC 2.7.1.2). Catalysed by glucokinase: PET44_09510, PET44_14955, PET44_24200.
* D-Glucose 6-phosphate <=> D-Fructose 6-phosphate (R00771, EC 5.3.1.9). Catalysed by glucose-6-phosphate isomerase: pgi.
* D-Glucose 6-phosphate <=> 1D-myo-Inositol 3-phosphate (R07324, EC 5.5.1.4). Catalysed by myo-inositol-1-phosphate synthase: PET44_16445.
* D-Ornithine <=> D-Arginine. D-Arginine + H2O <=> D-Ornithine + Urea (R02458, EC 3.5.3.10). Catalysed by guanidinobutyrase / D-arginase: speB (PET44_03320), speB (PET44_11965).
* Lactosylceramide sulfate <=> Gangliotriaosylceramide-II3 sulfate. Gangliotriaosylceramide-II3 sulfate + H2O <=> Lactosylceramide sulfate + N-Acetyl-D-galactosamine (R12963, EC 3.2.1.52). Catalysed by hexosaminidase: PET44_12060, PET44_12770, PET44_28975.
* Glutathione <=> Cys-Gly. Glutathione + H2O <=> Cys-Gly + L-Glutamate (R00494, EC 3.4.19.13). Catalysed by gamma-glutamyltranspeptidase / glutathione hydrolase: ggt (PET44_25945).
* Cys-Gly <=> Glycine + L-Cysteine. Cys-Gly + H2O <=> L-Cysteine + Glycine (R00899, EC 3.4.11.1, 3.4.11.2). Catalysed by leucyl aminopeptidase: PET44_09775; aminopeptidase N: pepN (PET44_08830), pepN (PET44_11595), pepN (PET44_11635).
* Glutathione <=> (5-L-Glutamyl)-L-amino acid. Glutathione + L-Amino acid <=> Cys-Gly + (5-L-Glutamyl)-L-amino acid (R01262, EC 2.3.2.2). Catalysed by gamma-glutamyltranspeptidase / glutathione hydrolase: ggt.
* R-S-Glutathione <=> R-S-Cysteinylglycine. R-S-Glutathione + H2O <=> R-S-Cysteinylglycine + L-Glutamate (R03916, EC 2.3.2.2). Catalysed by gamma-glutamyltranspeptidase / glutathione hydrolase: ggt.
* R-S-Cysteinylglycine <=> S-Substituted L-cysteine. R-S-Cysteinylglycine + H2O <=> S-Substituted L-cysteine + Glycine (R04951, EC 3.4.11.1, 3.4.11.2). Catalysed by leucyl aminopeptidase: PET44_09775; aminopeptidase N: pepN.
* Glutathione disulfide <=> Glutathione. Hydrogen peroxide + 2 Glutathione <=> Glutathione disulfide + 2 H2O (R00274, EC 1.11.1.9). Catalysed by glutathione peroxidase: PET44_25630.
* Nitroalkane <=> Nitrite. Ethylnitronate + Oxygen + Reduced FMN <=> Acetaldehyde + Nitrite + FMN + H2O (R00025, EC 1.13.12.16). Catalysed by nitronate monooxygenase: PET44_11190.
* 4-Hydroxy-2-oxoglutarate <=> Glyoxylate. 4-Hydroxy-2-oxoglutarate <=> Pyruvate + Glyoxylate (R00470, EC 4.1.3.42). Catalysed by 2-dehydro-3-deoxyphosphogluconate aldolase / (4S)-4-hydroxy-2-oxoglutarate aldolase: PET44_29240, PET44_33165.
* L-Asparagine <=> L-Aspartate. L-Asparagine + H2O <=> L-Aspartate + Ammonia (R00485, EC 3.5.1.1). Catalysed by L-asparaginase: PET44_24675.
* L-Asparagine <=> L-Aspartate. ATP + L-Aspartate + L-Glutamine + H2O <=> AMP + Diphosphate + L-Asparagine + L-Glutamate (R00578, EC 6.3.5.4). Catalysed by asparagine synthase (glutamine-hydrolysing): asnB (PET44_01540), asnB (PET44_35210).
* ITP <=> IMP. ITP + H2O <=> IMP + Diphosphate (R00720, EC 3.6.1.66). Catalysed by XTP/dITP diphosphohydrolase: rdgB.
* ITP <=> IDP. ATP + IDP <=> ADP + ITP (R00722, EC 2.7.4.6). Catalysed by nucleoside-diphosphate kinase: ndk.
* Ethanol <=> Acetaldehyde. Ethanol + NADP+ <=> Acetaldehyde + NADPH + H+ (R00746, EC 1.1.1.2). Catalysed by alcohol dehydrogenase (NADP+): PET44_20455.
* Ethanol <=> Acetaldehyde. Ethanol + NAD+ <=> Acetaldehyde + NADH + H+ (R00754, EC 1.1.1.1). Catalysed by S-(hydroxymethyl)glutathione dehydrogenase / alcohol dehydrogenase: PET44_07455, PET44_10300.
* Dolichyl phosphate D-mannose <=> GDP-mannose + Dolichyl phosphate. GDP-mannose + Dolichyl phosphate <=> GDP + Dolichyl phosphate D-mannose (R01009, EC 2.4.1.83). Catalysed by dolichol-phosphate mannosyltransferase: PET44_05855.
* D-Ribose <=> D-Ribose 5-phosphate. ATP + D-Ribose <=> ADP + D-Ribose 5-phosphate (R01051, EC 2.7.1.15). Catalysed by ribokinase: rbsK (PET44_09025).
* Histamine <=> L-Histidine. L-Histidine <=> Histamine + CO2 (R01167, EC 4.1.1.22). Catalysed by histidine decarboxylase: PET44_01500.
* Butanal <=> Butanoyl-CoA. Butanal + CoA + NAD+ <=> Butanoyl-CoA + NADH + H+ (R01172, EC 1.2.1.10). Catalysed by acetaldehyde dehydrogenase: PET44_13725.
* 5-Methylcytosine <=> Thymine. 5-Methylcytosine + H2O <=> Thymine + Ammonia (R01411, EC 3.5.4.1). Catalysed by cytosine/creatinine deaminase: codA, PET44_19255.
* D-Xylose <=> D-Xylonolactone. D-Xylose + NAD+ <=> D-Xylonolactone + NADH + H+ (R01429, EC 1.1.1.121, 1.1.1.175). Catalysed by D-xylose 1-dehydrogenase (NADP+, D-xylono-1,5-lactone-forming): PET44_30985.
* D-Xylose <=> D-Xylonolactone. D-Xylose + NADP+ <=> D-Xylonolactone + NADPH + H+ (R01430, EC 1.1.1.179). Catalysed by D-xylose 1-dehydrogenase (NADP+, D-xylono-1,5-lactone-forming): PET44_30985.

The pathway described above: Metabolic pathways - Streptomyces goshikiensis
KEGG pathway sgk01100
